One subsystem of Bacillus subtilis subsp. subtilis str. 168 SEED model (ModelSEED/ProjectNotebooks), a genome-scale metabolic model of Bacillus subtilis subsp. subtilis str. 168: 9 reactions and 11 genes.

1. (S)-3-Hydroxy-3-methylglutaryl-CoA hydro-lyase, EC 4.2.1.18
   HMG-CoA <-> H2O + 3-Methylglutaconyl-CoA  (cytosol)
   Genes: peg.1825

2. 3-Methylcrotonoyl-CoA:carbon-dioxide ligase (ADP-forming), EC 6.4.1.4
   ATP + H2CO3 + Dimethylacryloyl-CoA <-> ADP + Phosphate + H+ + 3-Methylglutaconyl-CoA  (cytosol)
   Genes: peg.1824 and peg.1828

3. L-Leucine:2-oxoglutarate aminotransferase, EC 2.6.1.6
   2-Oxoglutarate + L-Leucine <-> L-Glutamate + 4MOP  (cytosol)
   Genes: (peg.240) or (peg.3860)

4. L-leucine:NAD+ oxidoreductase(deaminating), EC 1.4.1.9
   H2O + NAD + L-Leucine <-> NADH + NH3 + H+ + 4MOP  (cytosol)
   Genes: peg.2412

5. rxn07432, EC 1.2.4.4
   TPP + H+ + 4MOP -> CO2 + 3-Methyl-1-hydroxybutyl-TPP  (cytosol)
   Genes: peg.2408 and peg.2409

6. rxn07433, EC 1.2.4.4
   Lipoamide + 3-Methyl-1-hydroxybutyl-TPP <-> TPP + S-(3-Methylbutanoyl)-dihydrolipoamide-E  (cytosol)
   Genes: peg.2408 and peg.2409

7. 3-methylbutanoyl-CoA:enzyme N6-(dihydrolipoyl)lysine, EC 2.3.1.168
   Dihydrolipoamide + Isovaleryl-CoA <-> CoA + S-(3-Methylbutanoyl)-dihydrolipoamide-E  (cytosol)
   Genes: peg.2407

8. 3-Methylbutanoyl-CoA:(acceptor) 2,3-oxidoreductase, EC 1.3.99.3
   FAD + Isovaleryl-CoA <-> FADH2 + Dimethylacryloyl-CoA  (cytosol)
   Genes: peg.1830

9. (S)-3-Hydroxy-3-methylglutaryl-CoA acetoacetate-lyase, EC 4.1.3.4
   HMG-CoA <-> Acetyl-CoA + Acetoacetate  (cytosol)
   Genes: peg.1826

Subsystem: Leucine Degradation and HMG-CoA Metabolism